Inositol phosphate metabolism in Enterococcus casseliflavus
Subsystem of 37734.92 (emmamglass/PATHGENN), a genome-scale metabolic model of Enterococcus casseliflavus. It holds 5 reactions and 9 genes.
The model file names no subsystems; reactions are grouped by the subsystem or pathway that their identifiers have in BiGG, VMH, KEGG or MetaCyc, so a group may be only a fragment of its pathway.
Identifiers like mlt:VC82_2632 are KEGG genes, often of other species, which seem to stand in for this genome's matching genes.

- scyllo-Inositol + NADP ⇌ 2-Inosose + NADPH + H+ in the cytosol. scyllo-inositol:NADP+ oxidoreductase (EC 1.1.1.-, 1.1.1.371), encoded by mlt:VC82_2632 or ecas:ECBG_02535 or pek:FFJ24_023065 or ecas:ECBG_00940 or liv:LIV_1702.
- 2-Inosose → DKDI + H2O in the cytosol. 2,4,6/3,5-Pentahydroxycyclohexanone hydro-lyase (EC 4.2.1.44), encoded by rlt:Rleg2_4781.
- Inositol 1-phosphate + H2O → L-Inositol + Phosphate in the cytosol. 1D-myo-Inositol 1-phosphate phosphohydrolase (EC 3.1.3.25), encoded by eat:EAT1b_2794 or ecas:ECBG_02166.
- Inositol 4-phosphate + H2O → Phosphate + L-Inositol in the cytosol. 1D-myo-Inositol 4-phosphate phosphohydrolase (EC 3.1.3.25), encoded by eat:EAT1b_2794 or ecas:ECBG_02166.
- (+)-chiro-inositol + NAD ⇌ (2R,3R,4S,5S,6R)-2,3,4,5,6-pentahydroxycyclohexanone + NADH + H+ in the cytosol. D-Chiro-Inositol:Nad+ Oxidoreductase (EC 1.1.1.18, 1.1.1.369), encoded by muh:HYN43_022425.

Genes: mlt:VC82_2632, ecas:ECBG_02535, pek:FFJ24_023065, ecas:ECBG_00940, liv:LIV_1702, eat:EAT1b_2794, ecas:ECBG_02166, muh:HYN43_022425, rlt:Rleg2_4781